One subsystem of model_modified (SysBioChalmers/EnzymeConstrained_humanModels), a genome-scale metabolic model of Homo sapiens: 88 reactions and 51 genes.

- arachidonate + H+ + NADPH + O2 → 7-HETE + H2O + NADP+ in the cytosol. HMR_0931 (EC 1.14.14.1), encoded by CYP2D6 or CYP1A1 or CYP4F11 or CYP3A7-CYP3A51P.
- arachidonate + H+ + NADPH + O2 → 8-HETE + H2O + NADP+ in the cytosol. HMR_0932 (EC 1.14.14.1), encoded by CYP2D6 or CYP1A1 or CYP4F11 or CYP3A7-CYP3A51P.
- arachidonate + H+ + NADPH + O2 → 9-HETE + H2O + NADP+ in the cytosol. HMR_0933 (EC 1.14.14.1), encoded by CYP2D6 or CYP1A1 or CYP4F11 or CYP3A7-CYP3A51P.
- arachidonate + H+ + NADPH + O2 → 10-HETE + H2O + NADP+ in the cytosol. HMR_0934 (EC 1.14.14.1), encoded by CYP2D6 or CYP1A1 or CYP4F11 or CYP3A7-CYP3A51P.
- arachidonate + H+ + NADPH + O2 → 11-HETE + H2O + NADP+ in the cytosol. HMR_0935 (EC 1.14.14.1), encoded by CYP2D6 or CYP1A1 or CYP4F11 or CYP3A7-CYP3A51P.
- arachidonate + H+ + NADPH + O2 → 13-HETE + H2O + NADP+ in the cytosol. HMR_0936 (EC 1.14.14.1), encoded by CYP2D6 or CYP1A1 or CYP4F11 or CYP3A7-CYP3A51P.
- arachidonate + H+ + NADPH + O2 → 16(R)-HETE + H2O + NADP+ in the cytosol. HMR_0937 (EC 1.14.14.1), encoded by CYP2D6 or CYP1A1 or CYP4F11.
- arachidonate + H+ + NADPH + O2 → 17-HETE + H2O + NADP+ in the cytosol. HMR_0938 (EC 1.14.14.1), encoded by CYP2D6 or CYP1A1 or CYP4F11 or CYP3A7-CYP3A51P.
- arachidonate + H+ + NADPH + O2 → 18-HETE + H2O + NADP+ in the cytosol. HMR_0939 (EC 1.14.14.1), encoded by CYP2D6 or CYP1A1 or CYP4F11 or CYP3A7-CYP3A51P.
- arachidonate + H+ + NADPH + O2 → 19(S)-HETE + H2O + NADP+ in the cytosol. HMR_0940 (EC 1.14.14.1), encoded by CYP2D6 or CYP1A1 or CYP4F11.
- arachidonate + H+ + NADPH + O2 → 5,6-EET + H2O + NADP+ in the cytosol. Unspecific Monooxygenase (EC 1.14.14.1), encoded by CYP2D6 or CYP1A1 or CYP4F11.
- 5,6-EET + H2O → 5,6-DHET in the cytosol. HMR_0945 (EC 3.3.2.9, 3.3.2.10), encoded by EPHX1.
- arachidonate + FADH2 + O2 → 5,6-EET + FAD + H2O in the cytosol. HMR_0943 (EC 1.14.14.1), encoded by CYP2D6 or CYP1A1 or CYP4F11 or CYP3A7-CYP3A51P. PMID 8651708.
- arachidonate + FADH2 + O2 → 5,6-EET + FAD + H2O in the endoplasmic reticulum. HMR_0944 (EC 1.14.14.1), encoded by CYP2D6 or CYP1A1 or CYP4F11 or CYP3A7-CYP3A51P. PMID 8651708.
- arachidonate + H+ + NADPH + O2 → 8,9-EET + H2O + NADP+ in the cytosol. Unspecific Monooxygenase (EC 1.14.14.1), encoded by CYP2D6 or CYP1A1 or CYP4F11.
- 8,9-EET + H2O → 8,9-DHET in the cytosol. HMR_0949 (EC 3.3.2.9, 3.3.2.10), encoded by EPHX1.
- arachidonate + FADH2 + O2 → 8,9-EET + FAD + H2O in the cytosol. HMR_0947 (EC 1.14.14.1), encoded by CYP2D6 or CYP1A1 or CYP4F11 or CYP3A7-CYP3A51P. PMID 8651708.
- arachidonate + FADH2 + O2 → 8,9-EET + FAD + H2O in the endoplasmic reticulum. HMR_0948 (EC 1.14.14.1), encoded by CYP2D6 or CYP1A1 or CYP4F11 or CYP3A7-CYP3A51P. PMID 8651708.
- arachidonate + H+ + NADPH + O2 → 11,12-EET + H2O + NADP+ in the cytosol. HMR 0950 (EC 1.14.14.1), encoded by CYP2D6 or CYP1A1 or CYP4F11.
- 11,12-EET + H2O → 11,12-DHET in the cytosol. HMR_0953 (EC 3.3.2.9, 3.3.2.10), encoded by EPHX1.
- 11,12-EET + ATP + CoA + H+ + 2 H2O + NAD+ + O2 → 9,10-epoxy-(6Z,12Z)-octadecadienoic acid + acetyl-CoA + AMP + H2O2 + NADH + PPi in the cytosol. HMR_1065 (EC 1.1.1.35, 1.3.3.6, 2.3.1.154, 2.3.1.16, 3.1.2.2, 4.2.1.17, 5.1.99.4, 6.2.1.-), encoded by ACAA1 or HSD17B10 or HADHA or ACOX3 or ACOT7 or ACOT8 or ECHS1 or SLC27A1 or HSD17B4 or HADHB or HADH or SLC27A2 or SLC27A3 or AASDH or ACOX1 or ACSF2 or SLC27A4 or ACAA2 or ACSF3 or AMACR.
- 9,10-epoxy-(6Z,12Z)-octadecadienoic acid + ATP + CoA + 2 H2O + NAD+ + O2 → 7,8-epoxy-(4Z,10Z)-hexadecadienoic acid + acetyl-CoA + AMP + H+ + H2O2 + NADH + PPi in the cytosol. HMR_1066 (EC 1.1.1.35, 1.3.3.6, 2.3.1.154, 2.3.1.16, 3.1.2.2, 4.2.1.17, 5.1.99.4, 6.2.1.-), encoded by ACAA1 or HSD17B10 or HADHA or ACOX3 or ACOT7 or ACOT8 or ECHS1 or SLC27A1 or HSD17B4 or HADHB or HADH or SLC27A2 or SLC27A3 or AASDH or ACOX1 or ACSF2 or SLC27A4 or ACAA2 or ACSF3 or AMACR.
- 7,8-epoxy-(4Z,10Z)-hexadecadienoic acid + ATP + CoA + H+ + 2 H2O + NAD+ + O2 → 5,6-epoxy-(8Z)-tetradecenoic acid + acetyl-CoA + AMP + H2O2 + NADH + PPi in the cytosol. HMR_1067 (EC 1.1.1.35, 1.3.3.6, 2.3.1.154, 2.3.1.16, 3.1.2.2, 4.2.1.17, 5.1.99.4, 6.2.1.-), encoded by ACAA1 or HSD17B10 or HADHA or ACOX3 or ACOT7 or ACOT8 or ECHS1 or SLC27A1 or HSD17B4 or HADHB or HADH or SLC27A2 or SLC27A3 or AASDH or ACOX1 or ACSF2 or SLC27A4 or ACAA2 or ACSF3 or AMACR.
- arachidonate + FADH2 + O2 → 11,12-EET + FAD + H2O in the cytosol. HMR_0951 (EC 1.14.14.1), encoded by CYP2D6 or CYP1A1 or CYP4F11 or CYP3A7-CYP3A51P. PMID 8651708.
- arachidonate + H+ + NADPH + O2 → 14,15-EET + H2O + NADP+ in the cytosol. HMR 0954 (EC 1.14.14.1), encoded by CYP2D6 or CYP1A1 or CYP4F11.
- 14,15-EET + H2O → 14,15-DHET in the cytosol. HMR_0957 (EC 3.3.2.9, 3.3.2.10), encoded by EPHX1.
- 14,15-EET + ATP + CoA + H+ + 2 H2O + NAD+ + O2 → 12,13-epoxy-(6Z,9Z)-octadecadienoic acid + acetyl-CoA + AMP + H2O2 + NADH + PPi in the cytosol. HMR_1068 (EC 1.1.1.35, 1.3.3.6, 2.3.1.154, 2.3.1.16, 3.1.2.2, 4.2.1.17, 5.1.99.4, 6.2.1.-), encoded by ACAA1 or HSD17B10 or HADHA or ACOX3 or ACOT7 or ACOT8 or ECHS1 or SLC27A1 or HSD17B4 or HADHB or HADH or SLC27A2 or SLC27A3 or AASDH or ACOX1 or ACSF2 or SLC27A4 or ACAA2 or ACSF3 or AMACR.
- 12,13-epoxy-(6Z,9Z)-octadecadienoic acid + ATP + CoA + 2 H2O + NAD+ + O2 → 10,11-epoxy-(4Z,7Z)-hexadecadienoic acid + acetyl-CoA + AMP + 2 H+ + H2O2 + NADH + PPi in the cytosol. HMR_1069 (EC 1.1.1.35, 1.3.3.6, 2.3.1.154, 2.3.1.16, 3.1.2.2, 4.2.1.17, 5.1.99.4, 6.2.1.-), encoded by ACAA1 or HSD17B10 or HADHA or ACOX3 or ACOT7 or ACOT8 or ECHS1 or SLC27A1 or HSD17B4 or HADHB or HADH or SLC27A2 or SLC27A3 or AASDH or ACOX1 or ACSF2 or SLC27A4 or ACAA2 or ACSF3 or AMACR.
- 10,11-epoxy-(4Z,7Z)-hexadecadienoic acid + ATP + CoA + H+ + 2 H2O + NAD+ + O2 → 8,9-epoxy-(5Z)-tetradecenoic acid + acetyl-CoA + AMP + H2O2 + NADH + PPi in the cytosol. HMR_1070 (EC 1.1.1.35, 1.3.3.6, 2.3.1.154, 2.3.1.16, 3.1.2.2, 4.2.1.17, 5.1.99.4, 6.2.1.-), encoded by ACAA1 or HSD17B10 or HADHA or ACOX3 or ACOT7 or ACOT8 or ECHS1 or SLC27A1 or HSD17B4 or HADHB or HADH or SLC27A2 or SLC27A3 or AASDH or ACOX1 or ACSF2 or SLC27A4 or ACAA2 or ACSF3 or AMACR.
- arachidonate + FADH2 + O2 → 14,15-EET + FAD + H2O in the cytosol. HMR_0955 (EC 1.14.14.1), encoded by CYP2D6 or CYP1A1 or CYP4F11 or CYP3A7-CYP3A51P. PMID 8651708.
- arachidonate + FADH2 + O2 → 14,15-EET + FAD + H2O in the endoplasmic reticulum. HMR_0956 (EC 1.14.14.1), encoded by CYP2D6 or CYP1A1 or CYP4F11 or CYP3A7-CYP3A51P. PMID 8651708.
- arachidonate + O2 → 5(S)-HPETE in the cytosol. HMR_0958 (EC 1.13.11.34), encoded by ALOX5. PMID 3118366, 3164719, 3006030.
- 5(S)-HPETE → H2O + leukotriene A4 in the cytosol. HMR_0959 (EC 1.13.11.34), encoded by ALOX5. PMID 3164719, 3118366, 3006030.
- 5(S)-HPETE + 2 GSH → 5(S)-HETE + GSSG + H2O in the cytosol. Glutathione Peroxidase (EC 1.11.1.9), encoded by GPX7 or PRDX6 or GPX4 or GPX2 or GPX1.
- 5(S)-HETE + H+ + NADPH + O2 → 20-hydroxy-5S-HETE + H2O + NADP+ in the cytosol. HMR_0969 (EC 1.14.13.30), encoded by CYP4F11. PMID 7929234, 1326548.
- 5(S)-HETE + 2 H+ + O2 → 5,15-DiHETE + H2O in the cytosol. HMR_0971 (EC 1.13.11.34), encoded by ALOX5. PMID 1326548, 7929234.
- 5(S)-HETE + NADP+ ⇌ 5-oxo-ETE + H+ + NADPH in the cytosol. HMR_0973 (EC 1.1.1.184), encoded by DHRS4 or CBR1 or CBR3. PMID 1326548, 7929234.
- 5(S)-HPETE + 2 GSH → 5(S)-HETE + GSSG + H2O in the mitochondria. Glutathione Peroxidase (EC 1.11.1.9), encoded by GPX7 or PRDX6 or GPX4 or GPX2 or GPX1.
- 5(S)-HETE + NADP+ ⇌ H+ + NADPH + 5-oxo-ETE in the mitochondria. Carbonyl Reductase (NADPH) (EC 1.1.1.184), encoded by DHRS4. PMID 1326548, 7929234.
- O2 + 2 5-oxo-ETE → 2 5-oxo-12-HETE in the mitochondria. Arachidonate 12-Lipoxygenase (EC 1.13.11.31), no gene assigned. PMID 1326548, 7929234.
- leukotriene B4 + NADP+ ⇌ H+ + NADPH + 5-oxo-12-HETE in the mitochondria. Carbonyl Reductase (NADPH) (EC 1.1.1.184), encoded by DHRS4. PMID 1326548, 7929234.
- 5,12-DiHETE + NADP+ ⇌ 5-oxo-12-HETE + H+ + NADPH in the cytosol. Carbonyl Reductase (NADPH) (EC 1.1.1.184), encoded by DHRS4 or CBR1 or CBR3. PMID 7929234, 1326548.
- leukotriene B4 + NADP+ ⇌ 5-oxo-12-HETE + H+ + NADPH in the cytosol. Carbonyl Reductase (NADPH) (EC 1.1.1.184), encoded by CBR1 or CBR3. PMID 1326548, 7929234.
- 5,12-DiHETE + H+ + NADPH + O2 → 5,12,20-TriHETE + H2O + NADP+ in the cytosol. Leukotriene-B4 20-Monooxygenase (EC 1.14.13.30), encoded by CYP4F11. PMID 9837935, 2377602, 10224163.
- 11,12,15-THETA ⇌ 15H-11,12-EETA + H2O in the cytosol. HMR_0992 (EC 1.14.14.1), encoded by CYP2D6 or CYP1A1 or CYP4F11.
- 15(S)-HPETE ⇌ 15H-11,12-EETA in the cytosol. HMR_0991 (EC 1.14.14.1), encoded by CYP2D6 or CYP1A1 or CYP4F11.
- 11,14,15-THETA ⇌ 11h-14,15-EETA + H2O in the cytosol. HMR_0994 (EC 1.14.14.1), encoded by CYP2D6 or CYP1A1 or CYP4F11.
- 11h-14,15-EETA ⇌ 15(S)-HPETE in the cytosol. HMR_0993 (EC 1.14.14.1), encoded by CYP2D6 or CYP1A1 or CYP4F11.
- arachidonate + H+ + NADPH + O2 → 15(R)-HETE + H2O + NADP+ in the cytosol. HMR_0995 (EC 1.14.99.1), encoded by PTGS1.
- 15(R)-HETE + O2 → (5S,6S)-epoxy-(15R)-hydroxy-ETE + H2O in the cytosol. HMR_0998 (EC 1.13.11.34), encoded by ALOX5. PMID 11323741, 9870464.
- (5S,6S)-epoxy-(15R)-hydroxy-ETE + H2O ⇌ 15-epi-lipoxin A4 in the cytosol. HMR_1002 (EC 3.3.2.9, 3.3.2.10), encoded by EPHX1. PMID 11323741, 9870464.
- (5S,6S)-epoxy-(15R)-hydroxy-ETE + H2O ⇌ 15-epi-lipoxin B4 in the cytosol. HMR_1006 (EC 3.3.2.9, 3.3.2.10), encoded by EPHX1. PMID 11323741, 9870464.
- arachidonate + H+ + NADPH + O2 → 15(R)-HETE + H2O + NADP+ in the endoplasmic reticulum. HMR_0997 (EC 1.14.99.1), encoded by PTGS1.
- 15(R)-HETE + O2 → (5S,6S)-epoxy-(15R)-hydroxy-ETE + H2O in the endoplasmic reticulum. HMR_1000 (EC 1.13.11.34), encoded by ALOX5. PMID 11323741, 9870464.
- (5S,6S)-epoxy-(15R)-hydroxy-ETE + H2O ⇌ 15-epi-lipoxin A4 in the endoplasmic reticulum. HMR_1004 (EC 3.3.2.9, 3.3.2.10), encoded by EPHX1. PMID 11323741, 9870464.
- (5S,6S)-epoxy-(15R)-hydroxy-ETE + H2O ⇌ 15-epi-lipoxin B4 in the endoplasmic reticulum. HMR_1008 (EC 3.3.2.9, 3.3.2.10), encoded by EPHX1. PMID 11323741, 9870464.
- 5,6-epoxytetraene + H2O ⇌ lipoxin B4 in the cytosol. HMR_1020 (EC 3.3.2.9, 3.3.2.10), encoded by EPHX1. PMID 11323741, 9870464.
- 5,6-epoxytetraene + H2O ⇌ lipoxin B4 in the nucleus. HMR_1021 (EC 3.3.2.9, 3.3.2.10), encoded by EPHX1. PMID 11323741, 9870464.
- 5,6-epoxytetraene + H2O ⇌ lipoxin B4 in the endoplasmic reticulum. HMR_1022 (EC 3.3.2.9, 3.3.2.10), encoded by EPHX1. PMID 11323741, 9870464.
- 5,6-epoxytetraene + H2O ⇌ lipoxin B4 in the peroxisome. HMR_1023 (EC 3.3.2.9, 3.3.2.10), encoded by EPHX1. PMID 11323741, 9870464.
- 5,6-epoxytetraene + H2O ⇌ lipoxin A4 in the cytosol. HMR_1025 (EC 3.3.2.9, 3.3.2.10), encoded by EPHX1. PMID 9870464, 11323741.
- 5,6-epoxytetraene + H2O ⇌ lipoxin A4 in the nucleus. HMR_1026 (EC 3.3.2.9, 3.3.2.10), encoded by EPHX1. PMID 9870464, 11323741.
- 5,6-epoxytetraene + H2O ⇌ lipoxin A4 in the endoplasmic reticulum. HMR_1027 (EC 3.3.2.9, 3.3.2.10), encoded by EPHX1. PMID 9870464, 11323741.
- 5,6-epoxytetraene + H2O ⇌ lipoxin A4 in the peroxisome. HMR_1028 (EC 3.3.2.9, 3.3.2.10), encoded by EPHX1. PMID 9870464, 11323741.
- arachidonate + O2 → 12(S)-HPETE in the endoplasmic reticulum. Arachidonate:Oxygen 12-Oxidoreductase (EC 1.13.11.31), encoded by ALOX12.
- 12(S)-HPETE + 2 GSH → 12(S)-HETE + GSSG + H2O in the endoplasmic reticulum. Arachidonate 12-Lipoxygenase (EC 1.13.11.31), encoded by ALOX12.
- 12(S)-HETE + H+ + NADPH + O2 → 12,20-diHETE + H2O + NADP+ in the endoplasmic reticulum. HMR_1072 (EC 1.14.13.30), encoded by CYP4F11. PMID 3040745.
- 12(S)-HETE + 2 H+ + O2 → H2O + leukotriene B4 in the endoplasmic reticulum. Arachidonate 5-Lipoxygenase (EC 1.13.11.34), encoded by ALOX5. PMID 9837935, 2377602, 10224163.
- 12(S)-HPETE ⇌ hepoxilin A3 in the endoplasmic reticulum. HMR_1049 (EC 1.11.1.9), encoded by GPX7 or PRDX6 or GPX4 or GPX2 or GPX1. PMID 9837935, 3942774, 2377602, 10224163.
- H2O + hepoxilin A3 ⇌ trioxilin A3 in the endoplasmic reticulum. HMR_1057 (EC 3.3.2.9, 3.3.2.10), encoded by EPHX1. PMID 3942774.
- H+ + hepoxilin A3 + NADPH + O2 → 20-OH-hepoxilin A3 + H2O + NADP+ in the endoplasmic reticulum. HMR_1061 (EC 1.14.13.30), encoded by CYP4F11. PMID 9837935, 2377602, 10224163.
- 12(S)-HPETE + 2 GSH → 12(S)-HETE + GSSG + H2O in the cytosol. Arachidonate 12-Lipoxygenase (EC 1.13.11.31), encoded by ALOX12.
- 12(S)-HETE + H+ + NADPH + O2 → 12,20-diHETE + H2O + NADP+ in the cytosol. HMR_1071 (EC 1.14.13.30), encoded by CYP4F11. PMID 3040745.
- 12(S)-HETE + H+ + NADH ⇌ 12-hetre + NAD+ in the cytosol. HMR_1074 (EC 1.3.1.-), encoded by PTGR1 or HSD17B12.
- 12(S)-HETE + 2 H+ + O2 → H2O + leukotriene B4 in the cytosol. HMR_1075 (EC 1.13.11.34), encoded by ALOX5. PMID 9837935, 2377602, 10224163.
- 12(S)-HPETE ⇌ hepoxilin A3 in the cytosol. HMR_1043 (EC 1.11.1.9), encoded by GPX7 or PRDX6 or GPX4 or GPX2 or GPX1. PMID 9837935, 3942774, 2377602, 10224163.
- GSH + hepoxilin A3 ⇌ hepoxilin A3-c in the cytosol. HMR_1050 (EC 2.5.1.18), encoded by MGST1 or GSTP1 or MGST2 or GSTZ1 or GSTM1 or MGST3 or GSTO1 or GSTM4 or GSTA4 or GSTK1. PMID 9755286.
- H2O + hepoxilin A3 ⇌ trioxilin A3 in the cytosol. HMR_1055 (EC 3.3.2.9, 3.3.2.10), encoded by EPHX1. PMID 3942774.
- H+ + hepoxilin A3 + NADPH + O2 → 20-OH-hepoxilin A3 + H2O + NADP+ in the cytosol. HMR_1059 (EC 1.14.13.30), encoded by CYP4F11. PMID 9837935, 2377602, 10224163.
- 12(S)-HPETE ⇌ hepoxilin A3 in the extracellular. HMR_1045 (EC 1.11.1.9), encoded by GPX7 or PRDX6 or GPX4 or GPX2 or GPX1. PMID 9837935, 3942774, 2377602, 10224163.
- 12(S)-HPETE ⇌ hepoxilin A3 in the peroxisome. HMR_1048 (EC 1.11.1.9), encoded by GPX7 or PRDX6 or GPX4 or GPX2 or GPX1. PMID 9837935, 3942774, 2377602, 10224163.
- GSH + hepoxilin A3 ⇌ hepoxilin A3-c in the peroxisome. HMR_1054 (EC 2.5.1.18), encoded by MGST1 or GSTP1 or MGST2 or GSTZ1 or GSTM1 or MGST3 or GSTO1 or GSTM4 or GSTA4 or GSTK1. PMID 9755286.
- H2O + hepoxilin A3 ⇌ trioxilin A3 in the peroxisome. HMR_1058 (EC 3.3.2.9, 3.3.2.10), encoded by EPHX1. PMID 3942774.
- arachidonyl-CoA + H2O → arachidonate + CoA + H+ in the peroxisome. HMR_3015 (EC 3.1.2.2, 3.1.2.22), encoded by ACOT7 or PPT1 or PPT2 or EGFL8. PMID 10092594, 6151837.
- arachidonate + H+ + NADPH + O2 → 15(R)-HETE + H2O + NADP+ in the peroxisome. HMR_0996 (EC 1.14.99.1), encoded by PTGS1.
- 15(R)-HETE + O2 → (5S,6S)-epoxy-(15R)-hydroxy-ETE + H2O in the peroxisome. HMR_0999 (EC 1.13.11.34), encoded by ALOX5. PMID 11323741, 9870464.
- (5S,6S)-epoxy-(15R)-hydroxy-ETE + H2O ⇌ 15-epi-lipoxin A4 in the peroxisome. HMR_1003 (EC 3.3.2.9, 3.3.2.10), encoded by EPHX1. PMID 11323741, 9870464.
- (5S,6S)-epoxy-(15R)-hydroxy-ETE + H2O ⇌ 15-epi-lipoxin B4 in the peroxisome. HMR_1007 (EC 3.3.2.9, 3.3.2.10), encoded by EPHX1. PMID 11323741, 9870464.

Subsystem: Arachidonic acid metabolism